Gut microbiome atlas model msp_1101: One carbon pool by folate
Organism: [Firmicutes] bacterium CAG:631 (metagenomic species pangenome msp_1101)
14 reactions.
The model file names no subsystems; reactions are grouped by the subsystem or pathway that their identifiers have in BiGG, VMH, KEGG or MetaCyc, so a group may be only a fragment of its pathway.

1. 5,6,7,8-Tetrahydrofolate:NAD+ oxidoreductase (rxn00684), EC 1.5.1.3
   NADH + H+ + Dihydrofolate → NAD + Tetrahydrofolate  (cytosol)

2. Formate:tetrahydrofolate ligase (ADP-forming) (rxn00690), EC 3.5.4.9, 6.3.4.3
   ATP + Formate + Tetrahydrofolate → ADP + Phosphate + 10-Formyltetrahydrofolate  (cytosol)

3. 5,10-Methenyltetrahydrofolate 5-hydrolase(decyclizing) (rxn01211), EC 3.5.4.9, 6.3.4.3
   H2O + 5-10-Methenyltetrahydrofolate ⇌ H+ + 10-Formyltetrahydrofolate  (cytosol)

4. 10-Formyltetrahydrofolate:L-methionyl-tRNA N-formyltransferase (rxn06538), EC 2.1.2.9
   10-Formyltetrahydrofolate + L-Methionyl-tRNA → H+ + Tetrahydrofolate + N-Formylmethionyl-tRNA  (cytosol)

5. dihydrofolate reductase (rxn12649), EC 1.5.1.3
   2 NADP + Tetrahydrofolate → 2 NADPH + 2 H+ + Folate  (cytosol)

6. 5,6,7,8-Tetrahydrofolate:NAD+ oxidoreductase (rxn14120), EC 1.5.1.3
   2 NAD + Tetrahydrofolate ⇌ 2 NADH + 2 H+ + Folate  (cytosol)

7. 5,6,7,8-Tetrahydrofolate:NADP+ oxidoreductase (rxn00686), EC 1.5.1.3
   NADPH + H+ + Dihydrofolate → NADP + Tetrahydrofolate  (cytosol)

8. 5,10-methylenetetrahydrofolate:NADP+ oxidoreductase (rxn00907), EC 1.5.1.5
   NADP + 5-10-Methylenetetrahydrofolate ⇌ NADPH + 5-10-Methenyltetrahydrofolate  (cytosol)

9. rxn03005, EC 2.1.2.2
   H2O + 5-10-Methenyltetrahydrofolate + GAR → 2 H+ + Tetrahydrofolate + N-Formyl-GAR  (cytosol)

10. Dihydrofolate:NAD+ oxidoreductase (rxn01601), EC 1.5.1.3
   NAD + Dihydrofolate → NADH + H+ + Folate  (cytosol)

11. Dihydrofolate:NADP+ oxidoreductase (rxn01602), EC 1.5.1.3
   NADP + Dihydrofolate → NADPH + H+ + Folate  (cytosol)

12. 5-Formiminotetrahydrofolate ammonia-lyase (cyclizing) (rxn01654), EC 4.3.1.4
   2 H+ + 5-Formiminotetrahydrofolate → NH3 + 5-10-Methenyltetrahydrofolate  (cytosol)

13. 5-Formyltetrahydrofolate:L-glutamate N-formiminotransferase (rxn02283), EC 2.1.2.5
   L-Glutamate + 5-Formyltetrahydrofolate → H+ + Tetrahydrofolate + N-Formyl-L-glutamate  (cytosol)

14. 5-methyltetrahydrofolate:ferredoxin oxidoreductase (rxn14396), EC 1.5.7.1
   2 H+ + 5-10-Methylenetetrahydrofolate + 2 Reducedferredoxin → 5-Methyltetrahydrofolate + 2 Oxidizedferredoxin  (cytosol)